BPE_RA11 (Devlin-Moyer/macaw): UDP-2,3-diacetamido-2,3-dideoxy-alpha-D-mannuronate biosynthesis
Organism: an organism or community that the file does not name
4 reactions and 5 genes.

1. UDP-2-acetamido-2-deoxy-ribo-hexuluronate aminotransferase (RXN-13596), EC 2.6.1.98
   2-oxoglutarate + UDP-2-acetamido-3-amino-2,3-dideoxy-alpha-D-glucuronate <-> UDP-2-acetamido-2-deoxy-alpha-D-ribo-hex-3-uluronate + L-glutamate  (system)
   Genes: BP0091
   Evidence: PMID 19282284, 19348502, 20604544

2. UDP-2-acetamido-3-amino-2,3-dideoxy-glucuronate N-acetyltransferase (RXN-13589), EC 2.3.1.201
   acetyl-CoA + UDP-2-acetamido-3-amino-2,3-dideoxy-alpha-D-glucuronate -> CoA + UDP-2,3-diacetamido-2,3-dideoxy-alpha-D-glucuronate + H+  (system)
   Genes: BP0092

3. UDP-2,3-diacetamido-2,3-dideoxyglucuronic acid 2-epimerase (5.1.3.23-RXN), EC 5.1.3.23
   UDP-2,3-diacetamido-2,3-dideoxy-alpha-D-glucuronate -> UDP-2,3-diacetamido-2,3-dideoxy-alpha-D-mannuronate  (system)
   Genes: BP0090

4. UDP-N-acetylglucosamine 6-dehydrogenase;UDP-N-acetyl-alpha-D-glucosamine 6-dehydrogenase (1.1.1.136-RXN), EC 1.1.1.136
   2 NAD+ + UDP-N-acetyl-alpha-D-glucosamine + H2O -> 2 NADH + 3 H+ + UDP-N-acetyl-alpha-D-glucosaminouronate  (system)
   Genes: BP1629 or BP3150

Genes: BP0091, BP0090, BP0092, BP1629, BP3150